Pantothenate and CoA biosynthesis in Legionella lansingensis
Subsystem of 45067.5 (emmamglass/PATHGENN), a genome-scale metabolic model of Legionella lansingensis. It holds 12 reactions and 12 genes.
The model file names no subsystems; reactions are grouped by the subsystem or pathway that their identifiers have in BiGG, VMH, KEGG or MetaCyc, so a group may be only a fragment of its pathway.
Gene identifiers with a prefix, such as rub:GBA63_11955, appear to be sequence matches in KEGG and can belong to other species.

reaction | equation | compartment | EC | gene rule | PMID
rxn33164_c: Acetolactate Synthase | 2 Pyruvate + H+ => CO2 + ALCTT | cytosol | 2.2.1.6 | llg:44548918_02638 or llg:44548918_00329 or rub:GBA63_11955 | -
rxn06023_c: CoA:apo-[acyl-carrier-protein] pantetheinephosphotransferase | apo-ACP + CoA <=> Adenosine 3-5-bisphosphate + ACP | cytosol | 2.7.8.-, 2.7.8.7 | llg:44548918_01732 | -
rxn30578_c: 3-CH3-2-OXOBUTANOATE-OH-CH3-XFER-RXN | 3-Methyl-2-oxobutanoate + H2O + 5-10-Methylenetetrahydrofolate <=> Tetrahydrofolate + 2-Dehydropantoate | cytosol | 2.1.2.11 | llg:44548918_02462 | -
rxn37906_c: (R)-Pantoate:NADP+ 2-oxidoreductase | Pantoate + NADP <=> NADPH + H+ + 2-Dehydropantoate | cytosol | 1.1.1.169 | gtl:EP073_03675 | -
rxn02128_c: ATP:pantothenate 4'-phosphotransferase | Pantetheine + ATP <=> Phosphopantetheine + ADP + H+ | cytosol | 2.7.1.33, 2.7.1.34 | llg:44548918_00809 | -
rxn02176_c: Dephospho-CoA nucleotidohydrolase | H2O + Dephospho-CoA <=> AMP + 2 H+ + Phosphopantetheine | cytosol | 3.6.1.9 | dja:HY57_07955 | -
rxn32643_c: Pantetheine-Phosphate Adenylyltransferase | ATP + Phosphopantetheine => PPi + Dephospho-CoA | cytosol | 2.7.7.3 | llg:44548918_02430 | -
rxn33067_c: Dephospho-Coa Kinase | Dephospho-CoA + ATP => ADP + CoA + H+ | cytosol | 2.7.1.24 | amyc:CU254_22845 or llg:44548918_01416 | -
rxn12510_c: ATP:pantothenate 4'-phosphotransferase | PAN + ATP <=> ADP + H+ + 4-phosphopantothenate | cytosol | 2.7.1.33 | llg:44548918_00809 | -
rxn09177_c: (R)-4'-Phosphopantothenate:L-Cysteine Ligase | 4-phosphopantothenate + CTP + L-Cysteine => PPi + CMP + 2 H+ + (R)-4'-Phosphopantothenoyl-L-cysteine | cytosol | 6.3.2.5 | llg:44548918_00388 | -
rxn02341_c: N-[(R)-4'-Phosphopantothenoyl]-L-cysteine carboxy-lyase | (R)-4'-Phosphopantothenoyl-L-cysteine + H+ => Phosphopantetheine + CO2 | cytosol | 4.1.1.36 | llg:44548918_00388 | -
rxn03047_c: ATP:pantothenate 4'-phosphotransferase | N-Pantothenoylcysteine + ATP <=> ADP + H+ + (R)-4'-Phosphopantothenoyl-L-cysteine | cytosol | 2.7.1.33 | llg:44548918_00809 | -